ftinit_iMiceBrain_prerefined (BaloniLab/iMiceBrain): Transport, mitochondrial (part 2 of 2)
Organism: Mus musculus
284 reactions and 52 genes.

125. Dimethylglycine transport via diffusion (cytosol to mitochondria) (DMGtm)
   N,N-Dimethylglycine [cytoplasm] ⇌ N,N-Dimethylglycine [mitochondrion]

126. DCDP transport via ADP antiport (DNDPt30m)
   ADP [mitochondrion] + Deoxycytidine-5'-Diphosphate [cytoplasm] → ADP [cytoplasm] + Deoxycytidine-5'-Diphosphate [mitochondrion]
   Genes: Slc25a19

127. DUTP transport via dUDP antiport (DNDPt38m)
   Deoxyuridine-5'-Diphosphate [mitochondrion] + Deoxyuridine-5'-Triphosphate [cytoplasm] → Deoxyuridine-5'-Diphosphate [cytoplasm] + Deoxyuridine-5'-Triphosphate [mitochondrion]
   Genes: Slc25a19

128. Formaldehyde transport via diffusion (mitochondrial) (FALDtm)
   Formaldehyde [mitochondrion] ⇌ Formaldehyde [cytoplasm]

129. Formate mitochondrial transport (FORtm)
   Formate [mitochondrion] ⇌ Formate [cytoplasm]

130. L-glutamine transport via electroneutral transporter (GLNtm)
   L-Glutamine [cytoplasm] → L-Glutamine [mitochondrion]

131. Amino acid transporter (glu-L), mitochondrial (GLUt2m)
   H+ [cytoplasm] + L-Glutamate [cytoplasm] ⇌ H+ [mitochondrion] + L-Glutamate [mitochondrion]
   Genes: Slc25a18 or Slc25a12 or Slc25a22 or Slc25a13

132. Glycine betaine transport via diffusion (mitochondria to cytosol) (GLYBtm)
   Glycine Betaine [mitochondrion] ⇌ Glycine Betaine [cytoplasm]

133. Glycerol transport (GLYCtm)
   Glycerol [cytoplasm] ⇌ Glycerol [mitochondrion]

134. H2O transport  mitochondrial (H2Otm)
   H2O [cytoplasm] ⇌ H2O [mitochondrion]
   Genes: Aqp8

135. Hydroxymethylglutaryl CoA reversible mitochondrial transport (HMGCOAtm)
   Hydroxymethylglutaryl Coenzyme A [cytoplasm] ⇌ Hydroxymethylglutaryl Coenzyme A [mitochondrion]

136. Isoleucine transport from mitochondria to cytosol (ILEtmi)
   L-Isoleucine [mitochondrion] ⇌ L-Isoleucine [cytoplasm]

137. Leucine mitochondrial transport (LEUt5m)
   L-Leucine [cytoplasm] ⇌ L-Leucine [mitochondrion]

138. L-lactate transport via diffusion (cytosol to mitochondria) (L_LACtcm)
   (S)-Lactate [cytoplasm] → (S)-Lactate [mitochondrion]
   Genes: Aqp9

139. L lactate transport  mitochondrial (L_LACtm)
   H+ [cytoplasm] + (S)-Lactate [cytoplasm] → H+ [mitochondrion] + (S)-Lactate [mitochondrion]
   Genes: Slc16a1

140. O2 transport  diffusion (O2tm)
   Oxygen [cytoplasm] ⇌ Oxygen [mitochondrion]

141. Phosphatidylcholine flippase (PCFLOPm)
   H2O [cytoplasm] + ATP [cytoplasm] + Phosphatidylcholine [mitochondrion] → ADP [cytoplasm] + H+ [cytoplasm] + Orthophosphate [cytoplasm] + Phosphatidylcholine [cytoplasm]
   Genes: Atp10a

142. Phosphatidylethanolamine flippase (PEFLIPm)
   H2O [cytoplasm] + ATP [cytoplasm] + Phosphatidylethanolamine [cytoplasm] → ADP [cytoplasm] + H+ [cytoplasm] + Orthophosphate [cytoplasm] + Phosphatidylethanolamine [mitochondrion]
   Genes: Atp8a1 or Atp10a

143. Protoheme transport (mitochondria) (PHEMEtm)
   Protoheme [mitochondrion] ⇌ Protoheme [cytoplasm]

144. Pregnenolone intracellular transport (PRGNLONEtm)
   Pregnenolone [cytoplasm] ⇌ Pregnenolone [mitochondrion]

145. Phosphatidylserine flippase (PSFLIPm)
   H2O [cytoplasm] + ATP [cytoplasm] + Phosphatidylserine [cytoplasm] → ADP [cytoplasm] + H+ [cytoplasm] + Orthophosphate [cytoplasm] + Phosphatidylserine [mitochondrion]
   Genes: Atp8a1 or Atp10a

146. Pyruvate mitochondrial transport via proton symport (PYRt2m)
   H+ [cytoplasm] + Pyruvate [cytoplasm] → H+ [mitochondrion] + Pyruvate [mitochondrion]
   Genes: Slc16a1

147. Thiocyanate transport via diffusion (mitochondrial) (TCYNTtm)
   Thiocyanate [mitochondrion] → Thiocyanate [cytoplasm]

148. Thymd transport (THYMDtm)
   Thymidine [cytoplasm] ⇌ Thymidine [mitochondrion]
   Genes: Slc29a1

149. Valine reversible mitochondrial transport (VALt5m)
   L-Valine [cytoplasm] ⇌ L-Valine [mitochondrion]

150. 27 hydroxy cholesterol transport (XOL27OHtm)
   27-Hydroxycholesterol [endoplasmic_reticulum] ⇌ 27-Hydroxycholesterol [mitochondrion]

151. Transport of 26-Hydroxycholesterol, Intracellular (XOL27OHtmc)
   27-Hydroxycholesterol [mitochondrion] ⇌ 27-Hydroxycholesterol [cytoplasm]

152. Lipid, flip-flop intracellular transport (XOL7AH2tm)
   5Beta-Cholestane-3Alpha,7Alpha-Diol [cytoplasm] ⇌ 5Beta-Cholestane-3Alpha,7Alpha-Diol [mitochondrion]

153. Lipid, flip-flop intracellular transport (XOLTRIOLtm)
   5Beta-Cholestane-3Alpha,7Alpha,12Alpha-Triol [cytoplasm] ⇌ 5Beta-Cholestane-3Alpha,7Alpha,12Alpha-Triol [mitochondrion]

154. Mitochondrial Carrier (MC) TCDB:2.A.29.2.2 (r0834)
   Orthophosphate [mitochondrion] + Malonate [cytoplasm] ⇌ Orthophosphate [cytoplasm] + Malonate [mitochondrion]
   Genes: Slc25a10

155. Mitochondrial Carrier (MC) TCDB:2.A.29.2.2 (r0835)
   Sulfate [mitochondrion] + Malonate [cytoplasm] ⇌ Sulfate [cytoplasm] + Malonate [mitochondrion]
   Genes: Slc25a10

156. Mitochondrial Carrier (MC) TCDB:2.A.29.2.2 (r0836)
   Sulfite [mitochondrion] + Malonate [cytoplasm] ⇌ Sulfite [cytoplasm] + Malonate [mitochondrion]
   Genes: Slc25a10

157. Fumarate:sulfite antiport, mitochondrial (FUMSO3tm)
   Sulfite [mitochondrion] + Fumarate [cytoplasm] ⇌ Sulfite [cytoplasm] + Fumarate [mitochondrion]
   Genes: Slc25a10

158. Fumarate:sulfate antiport, mitochondrial (FUMSO4tm)
   Fumarate [cytoplasm] + Sulfate [mitochondrion] ⇌ Fumarate [mitochondrion] + Sulfate [cytoplasm]
   Genes: Slc25a10

159. Fumarate transport, mitochondrial (FUMtm)
   Orthophosphate [mitochondrion] + Fumarate [cytoplasm] ⇌ Orthophosphate [cytoplasm] + Fumarate [mitochondrion]
   Genes: Slc25a10

160. Fumarate:thiosulfate antiport, mitochondrial (FUMTSULtm)
   Fumarate [cytoplasm] + Thiosulfate [mitochondrion] ⇌ Fumarate [mitochondrion] + Thiosulfate [cytoplasm]
   Genes: Slc25a10

161. Succinate fumarate transport  mitochondrial (SUCFUMtm)
   Succinate [cytoplasm] + Fumarate [mitochondrion] ⇌ Fumarate [cytoplasm] + Succinate [mitochondrion]
   Genes: Slc25a10

162. Mitochondrial Carrier (MC) TCDB:2.A.29.2.2 (r0822)
   Fumarate [cytoplasm] + (S)-Malate [mitochondrion] ⇌ (S)-Malate [cytoplasm] + Fumarate [mitochondrion]
   Genes: Slc25a10

163. Dicarboxylate/tricarboxylate carrier (mal:akg), mitochondrial (AKGMALtm)
   2-Oxoglutarate [mitochondrion] + (S)-Malate [cytoplasm] ⇌ 2-Oxoglutarate [cytoplasm] + (S)-Malate [mitochondrion]
   Genes: Slc25a11 or Slc25a10

164. Mitochondrial Carrier (MC) TCDB:2.A.29.2.2 (r0819)
   2-Oxoglutarate [cytoplasm] + Succinate [mitochondrion] ⇌ 2-Oxoglutarate [mitochondrion] + Succinate [cytoplasm]
   Genes: Slc25a10

165. Mitochondrial Carrier (MC) TCDB:2.A.29.2.1 (r2520)
   2-Oxoglutarate [mitochondrion] + Reduced Glutathione [cytoplasm] ⇌ 2-Oxoglutarate [cytoplasm] + Reduced Glutathione [mitochondrion]
   Genes: Slc25a11

166. Mitochondrial Carrier (MC) TCDB:2.A.29.2.7 (r2419)
   2-Oxoglutarate [cytoplasm] + Orthophosphate [mitochondrion] → Orthophosphate [cytoplasm] + 2-Oxoglutarate [mitochondrion]
   Genes: Slc25a10

167. Mitochondrial Carrier (MC) TCDB:2.A.29.2.7 (r0885)
   Orthophosphate [mitochondrion] + Reduced Glutathione [cytoplasm] ⇌ Orthophosphate [cytoplasm] + Reduced Glutathione [mitochondrion]
   Genes: Slc25a10

168. Succinate transport  mitochondrial (SUCCtm)
   Orthophosphate [mitochondrion] + Succinate [cytoplasm] ⇌ Orthophosphate [cytoplasm] + Succinate [mitochondrion]
   Genes: Slc25a10

169. Mitochondrial Carrier (MC) TCDB:2.A.29.2.2 (r0829)
   Succinate [cytoplasm] + Sulfate [mitochondrion] ⇌ Sulfate [cytoplasm] + Succinate [mitochondrion]
   Genes: Slc25a10

170. Malate:sulfate antiport, mitochondrial (MALSO4tm)
   (S)-Malate [cytoplasm] + Sulfate [mitochondrion] ⇌ (S)-Malate [mitochondrion] + Sulfate [cytoplasm]
   Genes: Slc25a10

171. Malate:sulfite antiport, mitochondrial (MALSO3tm)
   Sulfite [mitochondrion] + (S)-Malate [cytoplasm] ⇌ Sulfite [cytoplasm] + (S)-Malate [mitochondrion]
   Genes: Slc25a10

172. Malate transport  mitochondrial (MALtm)
   Orthophosphate [mitochondrion] + (S)-Malate [cytoplasm] ⇌ Orthophosphate [cytoplasm] + (S)-Malate [mitochondrion]
   Genes: Slc25a10

173. Malate:thiosulfate antiport, mitochondrial (MALTSULtm)
   (S)-Malate [cytoplasm] + Thiosulfate [mitochondrion] ⇌ (S)-Malate [mitochondrion] + Thiosulfate [cytoplasm]
   Genes: Slc25a10

174. Dicarboxylate/tricarboxylate carrier (mal:oaa), mitochondrial (MALOAAtm)
   Oxaloacetate [cytoplasm] + (S)-Malate [mitochondrion] ⇌ (S)-Malate [cytoplasm] + Oxaloacetate [mitochondrion]

175. Mitochondrial Carrier (MC) TCDB:2.A.29.2.2 (r0830)
   Sulfite [mitochondrion] + Succinate [cytoplasm] ⇌ Sulfite [cytoplasm] + Succinate [mitochondrion]
   Genes: Slc25a10

176. Active transport (r0907)
   Putrescine [mitochondrion] ⇌ Putrescine [cytoplasm]

177. Postulated transport reaction (r0926)
   3-Phospho-D-Glycerate [mitochondrion] → 3-Phospho-D-Glycerate [cytoplasm]

178. Facilitated diffusion (r0962)
   Folate [cytoplasm] → Folate [mitochondrion]

179. Facilitated diffusion (r0973)
   Pantetheine [mitochondrion] ⇌ Pantetheine [cytoplasm]

180. Vesicular transport (r1078)
   L-Tyrosine [cytoplasm] → L-Tyrosine [mitochondrion]

181. Facilitated diffusion (r1117)
   Deoxythymidine-5'-Phosphate [cytoplasm] ⇌ Deoxythymidine-5'-Phosphate [mitochondrion]

182. Biosynthesis of Steroids Enzyme Catalyzed (r1146)
   2 H2O + 4Alpha-Methylzymosterol → 6 H+ + CO2 + Zymosterol  (endoplasmic_reticulum)

183. Transport reaction (r1435)
   L-Serine [cytoplasm] → L-Serine [mitochondrion]

184. Methionine transport, mitochondria (METtm)
   L-Methionine [cytoplasm] → L-Methionine [mitochondrion]

185. Transport reaction (r1437)
   L-Cysteine [cytoplasm] → L-Cysteine [mitochondrion]

186. Transport reaction (thr_mt)
   L-Threonine [cytoplasm] → L-Threonine [mitochondrion]

187. Mitochondrial Carrier (MC) TCDB:2.A.29.7.2 (r2380)
   Oxalate [cytoplasm] + Cis-Aconitate [mitochondrion] ⇌ Cis-Aconitate [cytoplasm] + Oxalate [mitochondrion]
   Genes: Slc25a1

188. Mitochondrial Carrier (MC) TCDB:2.A.29.2.7 (r2420)
   Orthophosphate [mitochondrion] + Oxalate [cytoplasm] ⇌ Orthophosphate [cytoplasm] + Oxalate [mitochondrion]
   Genes: Slc25a10

189. Major Facilitator(MFS) TCDB:2.A.1.4.7 (r2472)
   Orthophosphate [mitochondrion] + Glycerol 3-Phosphate [cytoplasm] → Orthophosphate [cytoplasm] + Glycerol 3-Phosphate [mitochondrion]
   Genes: Slc37a1

190. Postulated transport reaction (r2539)
   L-2-Aminoadipate [mitochondrion] + L-Allysine [cytoplasm] ⇌ L-2-Aminoadipate [cytoplasm] + L-Allysine [mitochondrion]

191. Nad transport, mitochondrial (NADtm)
   NAD+ [cytoplasm] ⇌ NAD+ [mitochondrion]

192. Transport of ubiquinone into mitochondria (q10tm)
   Ubiquinone-10 [cytoplasm] ⇌ Ubiquinone-10 [mitochondrion]

193. Transport of N-Acetylmethionine, Intracellular (C02712tm)
   N-Acetylmethionine [cytoplasm] ⇌ N-Acetylmethionine [mitochondrion]

194. Transport of L-Saccharopinate, Intracellular (SACCRP_Lte)
   L-Saccharopinate [cytoplasm] ⇌ L-Saccharopinate [mitochondrion]

195. Glycolate transport, mitochondria (GLYCLTtm)
   Glycolate [cytoplasm] ⇌ Glycolate [mitochondrion]

196. Transport of Phenylacetylglycine, Mitochondrial (PHEACGLYtm)
   Phenylacetylglycine [mitochondrion] ⇌ Phenylacetylglycine [cytoplasm]

197. Phenylacetaldehyde transport  mitochondrial (PACALDtm)
   Phenylacetaldehyde [cytoplasm] ⇌ Phenylacetaldehyde [mitochondrion]

198. 5,10-Methylenetetrahydrofolate transport from the cytosol to the mitochondria (MLTHFtm)
   5,10-Methylenetetrahydrofolate [cytoplasm] ⇌ 5,10-Methylenetetrahydrofolate [mitochondrion]

199. Transport of 2-Methyl-3-Oxopropanoate, Mitochondrial (2MOPtm)
   2-Methyl-3-Oxopropanoate [cytoplasm] → 2-Methyl-3-Oxopropanoate [mitochondrion]

200. Transport of Methylmalonate, Mitochondrial (MMALtm)
   Methylmalonate [mitochondrion] ⇌ Methylmalonate [cytoplasm]

201. Transport of 3-Hydroxy-Isobutyrate, Mitochondrial (3HMPtm)
   3-Hydroxy-2-Methylpropanoate [mitochondrion] → 3-Hydroxy-2-Methylpropanoate [cytoplasm]

202. Transport of N-Acetyl-L-Glutamate, Mitochondrial (ACGLUtm)
   N-Acetyl-L-Glutamate [cytoplasm] ⇌ N-Acetyl-L-Glutamate [mitochondrion]

203. Transport of Lipoamide, Mitochondrial (LPAMtm)
   H+ [mitochondrion] + Lipoamide [mitochondrion] ⇌ H+ [cytoplasm] + Lipoamide [cytoplasm]

204. Transport of Phosphatidyl Glycerol Phosphate, Mitochondrial (PGP_hs_tm)
   Phosphatidyl Glycerol Phosphate [mitochondrion] ⇌ Phosphatidyl Glycerol Phosphate [cytoplasm]

205. Transport of Phosphatidylglycerol, Endoplasmatic Reticulum (PGLYCtm)
   Phosphatidylglycerol [mitochondrion] ⇌ Phosphatidylglycerol [cytoplasm]

206. Formimidoyltransferase cyclodeaminase reversible (FTCD), EC 4.3.1.4
   2 H+ + 5-Formiminotetrahydrofolate ⇌ Ammonium + 5,10-Methenyltetrahydrofolate  (cytoplasm)
   Genes: Ftcd

207. 2-Methylbutyrylglycine Transport, Mitochondrial (CE4970tm)
   2-Methylbutyrylglycine [mitochondrion] → 2-Methylbutyrylglycine [cytoplasm]

208. 3-Methyl-Crotonyl-Glycine Transport, Mitochondrial (CE2026tm)
   3-Methylcrotonoylglycine [mitochondrion] → 3-Methylcrotonoylglycine [cytoplasm]

209. Isovalerylglycine Transport, Mitochondrial (CE4968tm)
   Isovalerylglycine [mitochondrion] → Isovalerylglycine [cytoplasm]

210. Transport of 2-Methyl-3-Oxo-Valerate, Mitochondrial (2M3OVACtm)
   2-Methyl-3-Oxo-Valerate [mitochondrion] → 2-Methyl-3-Oxo-Valerate [cytoplasm]

211. Transport of 3-Methyl-Glutaconate, Mitochondrial (3MGLUTACtm)
   3-Methyl-Glutaconate [mitochondrion] → 3-Methyl-Glutaconate [cytoplasm]

212. Transport of Propionyl-Glycine, Mitochondrial (PPIOGLYtm)
   Propionyl-Glycine [mitochondrion] → Propionyl-Glycine [cytoplasm]

213. Transport of Tiglylglycine, Mitochondrial (TIGGLYtm)
   Tiglyl Glycine [mitochondrion] → Tiglyl Glycine [cytoplasm]

214. Transport of 7Z, 10Z-Hexadecadienoic Acid into Cytosol (THEXDDtm)
   H+ [cytoplasm] + 7Z,10Z-Hexadecadienoic Acid [mitochondrion] → H+ [mitochondrion] + 7Z,10Z-Hexadecadienoic Acid [cytoplasm]
   Genes: Ucp1

215. Transport of 7, 10, 13-Hexadecatrienoic Acid into Cytosol (HEXDTRtm)
   H+ [cytoplasm] + (Z,Z,Z)-7,10,13-Hexadecatrienoic Acid [mitochondrion] → H+ [mitochondrion] + (Z,Z,Z)-7,10,13-Hexadecatrienoic Acid [cytoplasm]
   Genes: Ucp1

216. Transport of Trans-Delta-2-Heptadecanoic Acid, Mitochondrial (HPDECEtm)
   H+ [cytoplasm] + Trans-Delta-2-Heptadecanoic Acid [mitochondrion] → H+ [mitochondrion] + Trans-Delta-2-Heptadecanoic Acid [cytoplasm]
   Genes: Ucp1

217. Transport of 5, 8, 11, 14, 17-Eicosapentenoic Acid, Mitochondrial (5EIPENCtm)
   H+ [cytoplasm] + 5,8,11,14,17-Eicosapentenoic Acid [mitochondrion] → H+ [mitochondrion] + 5,8,11,14,17-Eicosapentenoic Acid [cytoplasm]
   Genes: Ucp1

218. Transport of Isobutyrylglycine into Cytosol (ISOBUTtm)
   Isobutyrylglycine [mitochondrion] → Isobutyrylglycine [cytoplasm]

219. Transport of N-Acetyl-L-Cysteine into Cytosol (NACCYStm)
   N-Acetyl-L-Cysteine [mitochondrion] ⇌ N-Acetyl-L-Cysteine [cytoplasm]

220. Agmatine transport from cytosol to the mitochondria (AGMt_m)
   Agmatine [cytoplasm] ⇌ Agmatine [mitochondrion]

221. Fatty Acid Intracellular Transport, Mitochondrial (TETTET6COAtm)
   (9Z,12Z,15Z,18Z)-Tetracosatetraenoyl Coenzyme A [cytoplasm] ⇌ (9Z,12Z,15Z,18Z)-Tetracosatetraenoyl Coenzyme A [mitochondrion]

222. Fatty Acid Intracellular Transport, Mitochondrial (TETPENT6COAtm)
   Tetracosa-6,9,12,15,18-All-Cis-Pentaenoyl Coenzyme A [cytoplasm] ⇌ Tetracosa-6,9,12,15,18-All-Cis-Pentaenoyl Coenzyme A [mitochondrion]

223. Fatty Acid Intracellular Transport, Mitochondrial (TETPENT3COAtm)
   (9Z,12Z,15Z,18Z,21Z)-Tetracosapentaenoyl Coenzyme A [cytoplasm] ⇌ (9Z,12Z,15Z,18Z,21Z)-Tetracosapentaenoyl Coenzyme A [mitochondrion]

224. Butanoyl-CoA transport (mitochondria) (FA40COAtm)
   Butanoyl Coenzyme A [cytoplasm] → Butanoyl Coenzyme A [mitochondrion]

225. HMR 0166 (HMR_0166)
   Pentanoyl Coenzyme A [cytoplasm] ⇌ Pentanoyl Coenzyme A [mitochondrion]

226. HMR 0172 (HMR_0172)
   Heptanoyl Coenzyme A [cytoplasm] ⇌ Heptanoyl Coenzyme A [mitochondrion]

227. HMR 0178 (HMR_0178)
   Nonanoyl Coenzyme A [cytoplasm] ⇌ Nonanoyl Coenzyme A [mitochondrion]

228. HMR 0185 (HMR_0185)
   Undecanoyl Coenzyme A [cytoplasm] ⇌ Undecanoyl Coenzyme A [mitochondrion]

229. HMR 0587 (HMR_0587)
   Cardiolipin [cytoplasm] ⇌ Cardiolipin [mitochondrion]

230. HMR 0962 (HMR_0962)
   5(S)-Hydroperoxyeicosatetraenoic Acid [cytoplasm] ⇌ 5(S)-Hydroperoxyeicosatetraenoic Acid [mitochondrion]

231. HMR 1243 (HMR_1243)
   20-COOH-10,11-Dihydro-Leukotriene B4 [cytoplasm] ⇌ 20-COOH-10,11-Dihydro-Leukotriene B4 [mitochondrion]

232. HMR 1284 (HMR_1284)
   10,11-Dihydro-12-Epi-Leukotriene B4 [cytoplasm] ⇌ 10,11-Dihydro-12-Epi-Leukotriene B4 [mitochondrion]

233. Cholate Coenzyme A Ligase (HMR_1620)
   3Alpha,7Alpha,12Alpha-Trihydroxy-5Beta-Cholestanoate [cytoplasm] ⇌ 3Alpha,7Alpha,12Alpha-Trihydroxy-5Beta-Cholestanoate [mitochondrion]
   Genes: Slc27a5 or Slc27a2

234. 7Alpha-Hydroxycholest-4-En-3-One 12Alpha-Hydroxylase (HMR_1630)
   (25R)-3Alpha,7Alpha,12Alpha-Trihydroxy-5Beta-Cholestan-26-Oyl Coenzyme A [cytoplasm] ⇌ (25R)-3Alpha,7Alpha,12Alpha-Trihydroxy-5Beta-Cholestan-26-Oyl Coenzyme A [mitochondrion]
   Genes: Cyp8b1

235. Cholate Coenzyme A Ligase (HMR_1666)
   Cholate [mitochondrion] → Cholate [cytoplasm]
   Genes: Slc27a5 or Slc27a2

236. HMR 1744 (HMR_1744)
   5Beta-Cholestan-3Alpha,7Alpha,12Alpha,24(S)-Tetrol [cytoplasm] → 5Beta-Cholestan-3Alpha,7Alpha,12Alpha,24(S)-Tetrol [mitochondrion]

237. HMR 1745 (HMR_1745)
   5Beta-Cholestane-3Alpha,7Alpha,24-Triol [cytoplasm] → 5Beta-Cholestane-3Alpha,7Alpha,24-Triol [mitochondrion]

238. HMR 1752 (HMR_1752)
   TetraHCA [mitochondrion] → TetraHCA [cytoplasm]

239. HMR 1753 (HMR_1753)
   3,7,24THCA [mitochondrion] → 3,7,24THCA [cytoplasm]

240. HMR 1764 (HMR_1764)
   27-Hydroxycholesterol [cytoplasm] ⇌ 27-Hydroxycholesterol [mitochondrion]

241. HMR 2127 (HMR_2127)
   Calcitriol [cytoplasm] ⇌ Calcitriol [mitochondrion]

242. HMR 3864 (HMR_3864)
   H+ [cytoplasm] + L-Glutamate [cytoplasm] + 3-Sulfino-L-Alanine [mitochondrion] → H+ [mitochondrion] + L-Glutamate [mitochondrion] + 3-Sulfino-L-Alanine [cytoplasm]
   Genes: Slc25a13 or Slc25a12

243. Cysteinesulfinate-aspartate mitochondrial shuttle (3SALAASPm)
   3-Sulfino-L-Alanine [mitochondrion] + L-Aspartate [cytoplasm] ⇌ 3-Sulfino-L-Alanine [cytoplasm] + L-Aspartate [mitochondrion]
   Genes: Slc25a13 or Slc25a12

244. Aspartate-glutamate mitochondrial shuttle (ASPGLUm)
   H+ [cytoplasm] + L-Glutamate [cytoplasm] + L-Aspartate [mitochondrion] → H+ [mitochondrion] + L-Glutamate [mitochondrion] + L-Aspartate [cytoplasm]
   Genes: Slc25a12 or Slc25a13

245. HMR 4266 (HMR_4266)
   Nicotinamide Ribotide [cytoplasm] ⇌ Nicotinamide Ribotide [mitochondrion]

246. HMR 4756 (HMR_4756)
   Protoporphyrin [cytoplasm] ⇌ Protoporphyrin [mitochondrion]
   Genes: Abcb6

247. Iron  II  uptake  mitochondrial (FE2utm)
   Iron (Fe2+) [cytoplasm] → Iron (Fe2+) [mitochondrion]
   Genes: Slc25a37 or Slc25a28

248. HMR 6408 (HMR_6408)
   H+ [cytoplasm] + Dihydrolipoamide [cytoplasm] ⇌ H+ [mitochondrion] + Dihydrolipoamide [mitochondrion]

249. HMR 7757 (HMR_7757)
   H+ [cytoplasm] + Succinyl Coenzyme A [cytoplasm] ⇌ H+ [mitochondrion] + Succinyl Coenzyme A [mitochondrion]
   Genes: Dbi

250. HMR 7758 (HMR_7758)
   H+ [cytoplasm] + Choloyl Coenzyme A [cytoplasm] ⇌ H+ [mitochondrion] + Choloyl Coenzyme A [mitochondrion]
   Genes: Dbi

251. Deoxycytidine facilated transport in mitochondria (DCYTtm)
   Deoxycytidine [cytoplasm] ⇌ Deoxycytidine [mitochondrion]
   Genes: Slc29a1 or Slc29a2

252. HMR 8510 (HMR_8510)
   (R)-S-Lactoylglutathionate [cytoplasm] ⇌ (R)-S-Lactoylglutathionate [mitochondrion]

253. Indole 3 acetaldehyde mitochondrial transport via diffusion (ID3ACALDtm)
   Indol-3-Ylacetaldehyde [cytoplasm] ⇌ Indol-3-Ylacetaldehyde [mitochondrion]

254. HMR 8776 (HMR_8776)
   3-Hydroxypyruvate [cytoplasm] ⇌ 3-Hydroxypyruvate [mitochondrion]

255. Indole 3 acetate mitochondrial transport via diffusion (IND3ACtm)
   Indole-3-Acetate [cytoplasm] ⇌ Indole-3-Acetate [mitochondrion]

256. DCMPtm
   Deoxycytidylic Acid [mitochondrion] ⇌ Deoxycytidylic Acid [cytoplasm]

257. Htmi
   H+ [inner mitochondrial compartment] → H+ [mitochondrion]
   Genes: Slc25a14 or Ucp3 or Ucp2 or Ucp1 or Slc25a27

258. Arginine mitochondrial transport via ornithine carrier (ARGtm)
   H+ [mitochondrion] + L-Arginine [cytoplasm] ⇌ H+ [cytoplasm] + L-Arginine [mitochondrion]
   Genes: Slc25a2 or Slc25a15

259. Mitochondrial Carrier (MC) TCDB:2.A.29.19.1 (r2399)
   H+ [cytoplasm] + L-Lysine [cytoplasm] + L-Arginine [mitochondrion] → H+ [mitochondrion] + L-Lysine [mitochondrion] + L-Arginine [cytoplasm]
   Genes: Slc25a2

260. Mitochondrial Carrier (MC) TCDB:2.A.29.19.1 (r2395)
   H+ [cytoplasm] + L-Lysine [mitochondrion] + L-Arginine [cytoplasm] → H+ [mitochondrion] + L-Lysine [cytoplasm] + L-Arginine [mitochondrion]
   Genes: Slc25a2

261. Mitochondrial Carrier (MC) TCDB:2.A.29.19.1 (r2400)
   H+ [cytoplasm] + Ornithine [cytoplasm] + L-Arginine [mitochondrion] → H+ [mitochondrion] + L-Arginine [cytoplasm] + Ornithine [mitochondrion]
   Genes: Slc25a2

262. Mitochondrial Carrier (MC) TCDB:2.A.29.19.1 (r2404)
   H+ [cytoplasm] + L-Arginine [cytoplasm] + Ornithine [mitochondrion] → H+ [mitochondrion] + Ornithine [cytoplasm] + L-Arginine [mitochondrion]
   Genes: Slc25a2

263. Mitochondrial Carrier (MC) TCDB:2.A.29.19.1 (r2401)
   H+ [cytoplasm] + L-Arginine [mitochondrion] + L-Histidine [cytoplasm] → H+ [mitochondrion] + L-Arginine [cytoplasm] + L-Histidine [mitochondrion]
   Genes: Slc25a2

264. Mitochondrial Carrier (MC) TCDB:2.A.29.19.1 (r2407)
   H+ [cytoplasm] + L-Arginine [cytoplasm] + L-Histidine [mitochondrion] → H+ [mitochondrion] + L-Arginine [mitochondrion] + L-Histidine [cytoplasm]
   Genes: Slc25a2

265. Mitochondrial Carrier (MC) TCDB:2.A.29.19.1 (r2402)
   H+ [cytoplasm] + L-Arginine [mitochondrion] + L-Citrulline [cytoplasm] → H+ [mitochondrion] + L-Arginine [cytoplasm] + L-Citrulline [mitochondrion]
   Genes: Slc25a2

266. Mitochondrial Carrier (MC) TCDB:2.A.29.19.1 (r2411)
   H+ [cytoplasm] + L-Arginine [cytoplasm] + L-Citrulline [mitochondrion] → H+ [mitochondrion] + L-Arginine [mitochondrion] + L-Citrulline [cytoplasm]
   Genes: Slc25a2

267. Citrulline transport via diffusion, mitochondria (CITRtm)
   L-Citrulline [mitochondrion] ⇌ L-Citrulline [cytoplasm]
   Genes: Slc25a2 or Slc25a15

268. Ornithine mitochondrial transport exchange with citruline (ORNt4m)
   H+ [cytoplasm] + Ornithine [mitochondrion] + L-Citrulline [cytoplasm] ⇌ H+ [mitochondrion] + Ornithine [cytoplasm] + L-Citrulline [mitochondrion]
   Genes: Slc25a15 or Slc25a2

269. Mitochondrial Carrier (MC) TCDB:2.A.29.19.1 (r2410)
   H+ [cytoplasm] + L-Lysine [cytoplasm] + L-Citrulline [mitochondrion] → H+ [mitochondrion] + L-Lysine [mitochondrion] + L-Citrulline [cytoplasm]
   Genes: Slc25a2

270. Mitochondrial Carrier (MC) TCDB:2.A.29.19.1 (r2398)
   H+ [cytoplasm] + L-Lysine [mitochondrion] + L-Citrulline [cytoplasm] → H+ [mitochondrion] + L-Lysine [cytoplasm] + L-Citrulline [mitochondrion]
   Genes: Slc25a2

271. Mitochondrial Carrier (Mc) Tcdb:2.A.29.19.1 (r2412)
   H+ [cytoplasm] + Ornithine [cytoplasm] + L-Citrulline [mitochondrion] → H+ [mitochondrion] + Ornithine [mitochondrion] + L-Citrulline [cytoplasm]
   Genes: Slc25a2

272. Mitochondrial Carrier (MC) TCDB:2.A.29.19.1 (r2409)
   H+ [cytoplasm] + L-Citrulline [cytoplasm] + L-Histidine [mitochondrion] → H+ [mitochondrion] + L-Citrulline [mitochondrion] + L-Histidine [cytoplasm]
   Genes: Slc25a2

273. Mitochondrial Carrier (MC) TCDB:2.A.29.19.1 (r2413)
   H+ [cytoplasm] + L-Citrulline [mitochondrion] + L-Histidine [cytoplasm] → H+ [mitochondrion] + L-Citrulline [cytoplasm] + L-Histidine [mitochondrion]
   Genes: Slc25a2

274. Mitochondrial Carrier (MC) TCDB:2.A.29.19.1 (r2406)
   H+ [cytoplasm] + L-Lysine [cytoplasm] + L-Histidine [mitochondrion] → H+ [mitochondrion] + L-Lysine [mitochondrion] + L-Histidine [cytoplasm]
   Genes: Slc25a2

275. Mitochondrial Carrier (MC) TCDB:2.A.29.19.1 (r2397)
   H+ [cytoplasm] + L-Lysine [mitochondrion] + L-Histidine [cytoplasm] → H+ [mitochondrion] + L-Lysine [cytoplasm] + L-Histidine [mitochondrion]
   Genes: Slc25a2

276. Mitochondrial Carrier (MC) TCDB:2.A.29.19.1 (r2408)
   H+ [cytoplasm] + Ornithine [cytoplasm] + L-Histidine [mitochondrion] → H+ [mitochondrion] + Ornithine [mitochondrion] + L-Histidine [cytoplasm]
   Genes: Slc25a2

277. Mitochondrial Carrier (MC) TCDB:2.A.29.19.1 (r2405)
   H+ [cytoplasm] + Ornithine [mitochondrion] + L-Histidine [cytoplasm] → H+ [mitochondrion] + Ornithine [cytoplasm] + L-Histidine [mitochondrion]
   Genes: Slc25a2

278. Mitochondrial Carrier (MC) TCDB:2.A.29.19.1 (r2416)
   H+ [cytoplasm] + L-Histidine [mitochondrion] → H+ [mitochondrion] + L-Histidine [cytoplasm]
   Genes: Slc25a2

279. Ornithine mitochondrial transport via proton antiport (ORNt3m)
   H+ [cytoplasm] + Ornithine [mitochondrion] ⇌ H+ [mitochondrion] + Ornithine [cytoplasm]
   Genes: Slc25a2 or Slc25a15

280. Mitochondrial Carrier (MC) TCDB:2.A.29.19.1 (r2396)
   H+ [cytoplasm] + Ornithine [cytoplasm] + L-Lysine [mitochondrion] → H+ [mitochondrion] + L-Lysine [cytoplasm] + Ornithine [mitochondrion]
   Genes: Slc25a2

281. Lysine mitochondrial transport via ornithine carrier (LYStm)
   H+ [mitochondrion] + L-Lysine [cytoplasm] ⇌ H+ [cytoplasm] + L-Lysine [mitochondrion]
   Genes: Slc25a2 or Slc25a15

282. Mitochondrial Carrier (MC) TCDB:2.A.29.19.1 (r2403)
   H+ [cytoplasm] + L-Lysine [cytoplasm] + Ornithine [mitochondrion] → H+ [mitochondrion] + Ornithine [cytoplasm] + L-Lysine [mitochondrion]
   Genes: Slc25a2

283. TCDB:2.A.1.13.5 TCDB:2.A.1.13.1 (r1155)
   H+ [cytoplasm] + 2-Oxobutanoate [cytoplasm] → H+ [mitochondrion] + 2-Oxobutanoate [mitochondrion]
   Genes: Slc16a7 or Slc16a1

284. TCDB:2.A.1.13.5 TCDB:2.A.1.13.1 (r1454)
   H+ [cytoplasm] + 2-Oxobutanoate [mitochondrion] → H+ [mitochondrion] + 2-Oxobutanoate [cytoplasm]
   Genes: Slc16a7 or Slc16a1